Nitrogen cycle - Lentzea xerophila
KEGG pathway lxr01310
Organism: Lentzea xerophila (Prokaryotes > Bacteria > Actinomycetota > Lentzea)
Genes are placed on KEGG's reference pathway by orthology. The organism may not use every step.
Only part of this genome's gene assignments is listed here.
Class: Pathway map

[Reactions]
- Nitrite => Ammonia. Ammonia + 3 NAD+ + 2 H2O <=> Nitrite + 3 NADH + 3 H+ (R00787, EC 1.7.1.15). Catalysed by nitrite reductase (NADH) small subunit: nirD (ACRSBM_35425).
